Pentose phosphate pathway in Bacillus cereus VD022
Subsystem of AGORA2 Bacillus cereus VD022, a genome-scale metabolic model of Bacillus cereus VD022, version 2.01. It holds 22 reactions and 36 genes.

reaction | equation | compartment | EC | gene rule | PMID
DRBK: Deoxyribokinase | ATP + 2-deoxy-D-ribose -> 2-deoxy-D-ribose 5-phosphate(2-) + ADP + H+ | cytosol | 2.7.1.15 | WP_001132863.1 or IC1_RS27315 | -
DRPAr: 2-Deoxy-D-ribose-5-phosphate acetaldehyde-lyase | 2-deoxy-D-ribose 5-phosphate(2-) <-> Acetaldehyde + Glyceraldehyde 3-phosphate | cytosol | 4.1.2.4 | IC1_RS19370 | -
TALA: Transaldolase | Glyceraldehyde 3-phosphate + Sedoheptulose 7-phosphate <-> D-Erythrose 4-phosphate + D-Fructose 6-phosphate | cytosol | 2.2.1.2 | 718223.3.1659_41.peg or 718223.3.5633_41.peg | -
FBA3: Sedoheptulose 1,7-bisphosphate D-glyceraldehyde-3-phosphate-lyase | Sedoheptulose 1,7-bisphosphate <-> Dihydroxyacetone phosphate + D-Erythrose 4-phosphate | cytosol | 4.1.2.13 | IC1_RS23620 | -
TKT2: Transketolase | D-Erythrose 4-phosphate + D-xylulose 5-phosphate(2-) <-> D-Fructose 6-phosphate + Glyceraldehyde 3-phosphate | cytosol | 2.2.1.1 | 718223.3.1338_42.peg or 718223.3.1657_42.peg | -
TDPGAT: D-xylulose-5-phosphate:thiamin diphosphate glycolaldehydetransferase | H+ + Thiamine diphosphate + D-xylulose 5-phosphate(2-) <-> alpha,beta-Dihydroxyethyl-ThDP + Glyceraldehyde 3-phosphate | cytosol | - | WP_000366457.1 | -
TKT1: Transketolase | alpha-D-Ribose 5-phosphate + D-xylulose 5-phosphate(2-) <-> Glyceraldehyde 3-phosphate + Sedoheptulose 7-phosphate | cytosol | 2.2.1.1 | 718223.3.1338_42.peg or 718223.3.1657_42.peg | -
PFK_3: ATPSedoheptulose 7-phosphate 1-phosphotransferase | ATP + Sedoheptulose 7-phosphate -> ADP + H+ + Sedoheptulose 1,7-bisphosphate | cytosol | 2.7.1.11 | IC1_RS01500 or (WP_000160233.1 or WP_000148217.1 or IC1_RS32945 or IC1_RS32495 or IC1_RS32940) | -
r0570: 2-Deoxy-D-Ribose 1-Phosphate 1, 5-Phosphomutase Ec:5.4.2.7 | 2-Deoxy-D-ribose 1-phosphate <-> 2-deoxy-D-ribose 5-phosphate(2-) | cytosol | 5.4.2.7 | (IC1_RS04235 or WP_001046081.1) or (IC1_RS13245 or WP_000902145.1) | -
G6PBDH: beta-D-Glucose-6-phosphateNADP+ 1-oxoreductase | beta-D-glucose 6-phosphate + NADP+ <-> 6-phospho-D-glucono-1,5-lactone + H+ + NADPH | cytosol | 1.1.1.49 | 718223.3.1656_46.peg | -
PGL: 6-Phosphogluconolactonase | 6-phospho-D-glucono-1,5-lactone + H2O -> 6-Phospho-D-gluconate + H+ | cytosol | 3.1.1.31 | 718223.3.1661_32.peg | -
GND: Phosphogluconate Dehydrogenase | 6-Phospho-D-gluconate + NADP+ -> CO2 + NADPH + D-ribulose 5-phosphate(2-) | cytosol | 1.1.1.351, 1.1.1.44 | 718223.3.1658_18.peg or 718223.3.2764_18.peg | -
RPE: Ribulose 5-Phosphate 3-Epimerase | D-ribulose 5-phosphate(2-) <-> D-xylulose 5-phosphate(2-) | cytosol | 5.1.3.1 | (WP_000589970.1 or IC1_RS05390) or (WP_000869412.1 or IC1_RS16145) | -
RPI: Ribose-5-Phosphate Isomerase | alpha-D-Ribose 5-phosphate <-> D-ribulose 5-phosphate(2-) | cytosol | 5.3.1.6 | 718223.3.2246_39.peg or 718223.3.4890_40.peg | -
G6PDH2: glucose 6-phosphate dehydrogenase | D-Glucose 6-phosphate + NADP+ -> 6-phospho-D-glucono-1,5-lactone + H+ + NADPH | cytosol | - | 718223.3.1656_46.peg | -
GNK: gluconokinase | ATP + D-gluconate -> 6-Phospho-D-gluconate + ADP + H+ | cytosol | 2.7.1.12 | (IC1_RS08085 or IC1_RS13385) or (IC1_RS13385 or IC1_RS08085) | -
GNOX: beta-D-Glucose:NAD+ 1-oxoreductase | beta D-glucose + NAD+ <-> Gluconolactone + H+ + NADH | cytosol | 1.1.1.47 | 718223.3.174_16.peg | -
GNOXy: beta-D-Glucose:NADP+ 1-oxoreductase | beta D-glucose + NADP+ <-> Gluconolactone + H+ + NADPH | cytosol | 1.1.1.47 | 718223.3.174_16.peg | -
PPM: Phosphopentomutase | alpha-D-Ribose 1-phosphate <-> alpha-D-Ribose 5-phosphate | cytosol | 5.4.2.-, 5.4.2.2, 5.4.2.7 | (WP_001046081.1 or IC1_RS04235) or (IC1_RS13245 or WP_000902145.1) | -
PRPPS: Phosphoribosylpyrophosphate Synthetase | ATP + alpha-D-Ribose 5-phosphate <-> AMP + H+ + 5-Phospho-alpha-D-ribose 1-diphosphate | cytosol | 2.7.6.1 | IC1_RS32295 or WP_000107420.1 | -
RBK: Ribokinase | ATP + D-ribose -> ADP + H+ + alpha-D-Ribose 5-phosphate | cytosol | 2.7.1.15 | WP_001132863.1 or IC1_RS27315 | -
RBK_D: D-Ribulokinase | ATP + D-ribulose -> ADP + H+ + D-ribulose 5-phosphate(2-) | cytosol | 2.7.1.47 | IC1_RS25150 or WP_001056104.1 | -